akk_GCF_018847015.1 (Zhangjyfree/fast-mic-manuscript): gondoate biosynthesis (anaerobic)
Organism: an organism or community that the file does not name
75 reactions and 6 genes.

- H+ + NADH + (2E)-Dodecenoyl-[acp] => NAD + Dodecanoyl-ACP in the cytosol. Dodecanoyl-[acyl-carrier protein]:malonyl-CoA C-acyltransferase(decarboxylating, oxoacyl- and enoyl-reducing) (EC 2.3.1.85, 2.3.1.86), encoded by NZ_CP072018_1_101 or NZ_CP072018_1_254 or NZ_CP072018_1_751.
- H+ + Dodecanoyl-ACP + Malonyl-acyl-carrierprotein- => CO2 + 3-oxotetradecanoyl-acp + ACP in the cytosol. dodecanoyl-[acyl-carrier-protein]:malonyl-[acyl-carrier-protein] C-acyltransferase (decarboxylating) (EC 2.3.1.179, 2.3.1.41), encoded by NZ_CP072018_1_254 or NZ_CP072018_1_424 or NZ_CP072018_1_751.
- NADP + HMA <=> H+ + NADPH + 3-oxotetradecanoyl-acp in the cytosol. (3R)-3-Hydroxytetradecanoyl-[acyl-carrier-protein]:NADP+ oxidoreductase (EC 2.3.1.85, 2.3.1.86), encoded by NZ_CP072018_1_1170 or NZ_CP072018_1_254 or NZ_CP072018_1_751.
- (R)-3-Hydroxybutanoyl-[acyl-carrier protein] => H2O + But-2-enoyl-[acyl-carrier protein] in the cytosol. (3R)-3-Hydroxybutanoyl-[acyl-carrier-protein] hydro-lyase (EC 4.2.1.59), encoded by NZ_CP072018_1_2299.
- H+ + NADH + But-2-enoyl-[acyl-carrier protein] => NAD + Butyryl-ACP in the cytosol. Butyryl-[acyl-carrier protein]:malonyl-CoA C-acyltransferase(decarboxylating, oxoacyl- and enoyl-reducing) (EC 2.3.1.85, 2.3.1.86), encoded by NZ_CP072018_1_101 or NZ_CP072018_1_254 or NZ_CP072018_1_751.
- H+ + Butyryl-ACP + Malonyl-acyl-carrierprotein- => CO2 + 3-Oxohexanoyl-[acp] + ACP in the cytosol. butyryl-[acyl-carrier protein]:malonyl-[acyl-carrier-protein] C-acyltransferase (decarboxylating) (EC 2.3.1.179, 2.3.1.41), encoded by NZ_CP072018_1_254 or NZ_CP072018_1_424 or NZ_CP072018_1_751.
- NADP + D-3-Hydroxyhexanoyl-[acp] <=> H+ + NADPH + 3-Oxohexanoyl-[acp] in the cytosol. (3R)-3-Hydroxyhexanoyl-[acyl-carrier-protein]:NADP+ oxidoreductase (EC 2.3.1.85, 2.3.1.86), encoded by NZ_CP072018_1_1170 or NZ_CP072018_1_254 or NZ_CP072018_1_751.
- (R)-3-Hydroxyacyl-[acyl-carrier protein] <=> H2O + But-2-enoyl-[acyl-carrier protein] in the cytosol. 3-hydroxyacyl-[acyl-carrier-protein] dehydratase (n-C4:0) (EC 4.2.1.59), encoded by NZ_CP072018_1_2299.
- D-3-Hydroxyhexanoyl-[acp] <=> H2O + (2E)-Hexenoyl-[acp] in the cytosol. (3R)-3-Hydroxybutanoyl-[acyl-carrier-protein] hydro-lyase (EC 2.3.1.85, 2.3.1.86), encoded by NZ_CP072018_1_2299 or NZ_CP072018_1_254 or NZ_CP072018_1_751.
- H+ + NADH + (2E)-Hexenoyl-[acp] => NAD + Hexanoyl-ACP in the cytosol. Hexanoyl-[acyl-carrier protein]:malonyl-CoA C-acyltransferase(decarboxylating, oxoacyl- and enoyl-reducing) (EC 2.3.1.85, 2.3.1.86), encoded by NZ_CP072018_1_101 or NZ_CP072018_1_254 or NZ_CP072018_1_751.
- H+ + Hexanoyl-ACP + Malonyl-acyl-carrierprotein- => CO2 + 3-oxooctanoyl-acp + ACP in the cytosol. hexanoyl-[acyl-carrier protein]:malonyl-[acyl-carrier-protein] C-acyltransferase (decarboxylating) (EC 2.3.1.179, 2.3.1.41), encoded by NZ_CP072018_1_254 or NZ_CP072018_1_424 or NZ_CP072018_1_751.
- NADP + (R)-3-Hydroxyoctanoyl-[acyl-carrier protein] <=> H+ + NADPH + 3-oxooctanoyl-acp in the cytosol. (3R)-3-Hydroxyoctanoyl-[acyl-carrier-protein]:NADP+ oxidoreductase (EC 2.3.1.85, 2.3.1.86), encoded by NZ_CP072018_1_1170 or NZ_CP072018_1_254 or NZ_CP072018_1_751.
- R-3-hydroxypalmitoyl-acyl-carrierprotein- <=> H2O + (2E)-Hexadecenoyl-[acp] in the cytosol. (3R)-3-Hydroxypalmitoyl-[acyl-carrier-protein] hydro-lyase (EC 2.3.1.85, 2.3.1.86), encoded by NZ_CP072018_1_2299 or NZ_CP072018_1_254 or NZ_CP072018_1_751.
- H+ + NADH + (2E)-Hexadecenoyl-[acp] => NAD + hexadecanoyl-acp in the cytosol. Hexadecanoyl-[acyl-carrier protein]:malonyl-CoA C-acyltransferase(decarboxylating, oxoacyl- and enoyl-reducing) (EC 2.3.1.85, 2.3.1.86), encoded by NZ_CP072018_1_101 or NZ_CP072018_1_254 or NZ_CP072018_1_751.
- H+ + NADH + (2E)-Hexadecenoyl-[acp] => NAD + Palmitoyl-ACP in the cytosol. trans hexadecenoyl-[acp] reductase (EC 1.3.1.9), encoded by NZ_CP072018_1_101.
- H+ + Malonyl-acyl-carrierprotein- + Palmitoyl-ACP => CO2 + ACP + 3-Oxooctadecanoyl-[acyl-carrier protein] in the cytosol. 3-oxoacyl-[acyl-carrier-protein] synthase (n-C18:0) (EC 2.3.1.179, 2.3.1.41), encoded by NZ_CP072018_1_424.
- H+ + NADPH + 3-Oxooctadecanoyl-[acyl-carrier protein] <=> NADP + R-3-Hydroxyoctadecanoyl-acyl-carrierprotein- in the cytosol. 3-oxoacyl-[acyl-carrier-protein] reductase (n-C18:0) (EC 1.1.1.100), encoded by NZ_CP072018_1_1170.
- R-3-Hydroxyoctadecanoyl-acyl-carrierprotein- => H2O + trans-octadec-2-enoyl-[acyl-carrier protein] in the cytosol. 3-hydroxyacyl-[acyl-carrier-protein] dehydratase (n-C18:0) (EC 4.2.1.59), encoded by NZ_CP072018_1_2299.
- (R)-3-Hydroxyoctanoyl-[acyl-carrier protein] => H2O + (2E)-Octenoyl-[acp] in the cytosol. (3R)-3-Hydroxybutanoyl-[acyl-carrier-protein] hydro-lyase (EC 2.3.1.85, 2.3.1.86), encoded by NZ_CP072018_1_2299 or NZ_CP072018_1_254 or NZ_CP072018_1_751.
- H+ + NADH + (2E)-Octenoyl-[acp] => NAD + Octanoyl-ACP in the cytosol. Octanoyl-[acyl-carrier protein]:malonyl-CoA C-acyltransferase(decarboxylating, oxoacyl- and enoyl-reducing) (EC 2.3.1.85, 2.3.1.86), encoded by NZ_CP072018_1_101 or NZ_CP072018_1_254 or NZ_CP072018_1_751.
- H+ + Octanoyl-ACP + Malonyl-acyl-carrierprotein- => CO2 + 3-oxodecanoyl-acp + ACP in the cytosol. Octanoyl-[acyl-carrier protein]:malonyl-[acyl-carrier-protein] C-acyltransferase (decarboxylating) (EC 2.3.1.179, 2.3.1.41), encoded by NZ_CP072018_1_254 or NZ_CP072018_1_424 or NZ_CP072018_1_751.
- H+ + NADPH + 3-oxodecanoyl-acp => NADP + (R)-3-Hydroxydecanoyl-[acyl-carrier protein] in the cytosol. (3R)-3-Hydroxydecanoyl-[acyl-carrier-protein]:NADP+ oxidoreductase (EC 2.3.1.85, 2.3.1.86), encoded by NZ_CP072018_1_1170 or NZ_CP072018_1_254 or NZ_CP072018_1_751.
- (R)-3-Hydroxydecanoyl-[acyl-carrier protein] <=> H2O + (2E)-Decenoyl-[acp] in the cytosol. (3R)-3-Hydroxybutanoyl-[acyl-carrier-protein] hydro-lyase (EC 2.3.1.85, 2.3.1.86), encoded by NZ_CP072018_1_2299 or NZ_CP072018_1_254 or NZ_CP072018_1_751.
- H+ + NADH + (2E)-Decenoyl-[acp] => NAD + Decanoyl-ACP in the cytosol. Decanoyl-[acyl-carrier protein]:malonyl-CoA C-acyltransferase(decarboxylating, oxoacyl- and enoyl-reducing) (EC 2.3.1.85, 2.3.1.86), encoded by NZ_CP072018_1_101 or NZ_CP072018_1_254 or NZ_CP072018_1_751.
- H+ + Decanoyl-ACP + Malonyl-acyl-carrierprotein- => CO2 + 3-oxododecanoyl-acp + ACP in the cytosol. Decanoyl-[acyl-carrier protein]:malonyl-[acyl-carrier-protein] C-acyltransferase (decarboxylating) (EC 2.3.1.179, 2.3.1.41), encoded by NZ_CP072018_1_254 or NZ_CP072018_1_424 or NZ_CP072018_1_751.
- NADP + D-3-Hydroxydodecanoyl-[acp] <=> H+ + NADPH + 3-oxododecanoyl-acp in the cytosol. (3R)-3-Hydroxydodecanoyl-[acyl-carrier-protein]:NADP+ oxidoreductase (EC 2.3.1.85, 2.3.1.86), encoded by NZ_CP072018_1_1170 or NZ_CP072018_1_254 or NZ_CP072018_1_751.
- HMA <=> H2O + (2E)-Tetradecenoyl-[acp] in the cytosol. (3R)-3-Hydroxypalmitoyl-[acyl-carrier-protein] hydro-lyase (EC 2.3.1.85, 2.3.1.86), encoded by NZ_CP072018_1_2299 or NZ_CP072018_1_254 or NZ_CP072018_1_751.
- H+ + NADH + (2E)-Tetradecenoyl-[acp] => NAD + Myristoyl-ACP in the cytosol. Tetradecanoyl-[acyl-carrier protein]:malonyl-CoA C-acyltransferase(decarboxylating, oxoacyl- and enoyl-reducing) (EC 2.3.1.85, 2.3.1.86), encoded by NZ_CP072018_1_101 or NZ_CP072018_1_254 or NZ_CP072018_1_751.
- H+ + Myristoyl-ACP + Malonyl-acyl-carrierprotein- => CO2 + 3-oxohexadecanoyl-acp + ACP in the cytosol. Tetradecanoyl-[acyl-carrier protein]:malonyl-[acyl-carrier-protein] C-acyltransferase (decarboxylating) (EC 2.3.1.179, 2.3.1.41), encoded by NZ_CP072018_1_254 or NZ_CP072018_1_424 or NZ_CP072018_1_751.
- NADP + R-3-hydroxypalmitoyl-acyl-carrierprotein- <=> H+ + NADPH + 3-oxohexadecanoyl-acp in the cytosol. (3R)-3-Hydroxypalmitoyl-[acyl-carrier-protein]:NADP+ oxidoreductase (EC 2.3.1.85, 2.3.1.86), encoded by NZ_CP072018_1_1170 or NZ_CP072018_1_254 or NZ_CP072018_1_751.
- NADP + (R)-3-Hydroxybutanoyl-[acyl-carrier protein] <=> H+ + NADPH + Acetoacetyl-ACP in the cytosol. (3R)-3-Hydroxybutanoyl-[acyl-carrier protein]:NADP+ oxidoreductase (EC 2.3.1.85, 2.3.1.86), encoded by NZ_CP072018_1_1170 or NZ_CP072018_1_254 or NZ_CP072018_1_751.
- H+ + Malonyl-acyl-carrierprotein- + Acetyl-ACP => CO2 + Acetoacetyl-ACP + ACP in the cytosol. Acyl-[acyl-carrier-protein]:malonyl-[acyl-carrier-protein] C-acyltransferase (decarboxylating) (EC 2.3.1.179, 2.3.1.41), encoded by NZ_CP072018_1_254 or NZ_CP072018_1_424 or NZ_CP072018_1_751.
- H+ + NADPH + 4-methyl-3-oxo-hexanoyl-ACP <=> NADP + 4-methyl-3-hydroxy-hexanoyl-ACP in the cytosol. 4-methyl-3-oxo-hexanoyl-ACP:NADP+ oxidoreductase (EC 1.1.1.100), encoded by NZ_CP072018_1_1170.
- H+ + NADPH + 6-methyl-3-oxo-octanoyl-ACP <=> NADP + 6-methyl-3-hydroxy-octanoyl-ACP in the cytosol. 6-methyl-3-oxo-octanoyl-ACP:NADP+ oxidoreductase (EC 1.1.1.100), encoded by NZ_CP072018_1_1170.
- H+ + NADPH + 8-methyl-3-oxo-decanoyl-ACP <=> NADP + 8-methyl-3-hydroxy-decanoyl-ACP in the cytosol. 8-methyl-3-oxo-decanoyl-ACP:NADP+ oxidoreductase (EC 1.1.1.100), encoded by NZ_CP072018_1_1170.
- H+ + NADPH + 10-methyl-3-oxo-dodecanoyl-ACP <=> NADP + 10-methyl-3-hydroxy-dodecanoyl-ACP in the cytosol. 10-methyl-3-oxo-dodecanoyl-ACP:NADP+ oxidoreductase (EC 1.1.1.100), encoded by NZ_CP072018_1_1170.
- H+ + NADPH + 12-methyl-3-oxo-tetra-decanoyl-ACP <=> NADP + 12-methyl-3-hydroxy-tetra-decanoyl-ACP in the cytosol. 12-methyl-3-oxo-tetra-decanoyl-ACP:NADP+ oxidoreductase (EC 1.1.1.100), encoded by NZ_CP072018_1_1170.
- H+ + NADPH + 14-methyl-3-oxo-hexa-decanoyl-ACP <=> NADP + 14-methyl-3-hydroxy-hexa-decanoyl-ACP in the cytosol. 14-methyl-3-oxo-hexa-decanoyl-ACP:NADP+ oxidoreductase (EC 1.1.1.100), encoded by NZ_CP072018_1_1170.
- H+ + NADPH + 5-methyl-3-oxo-hexanoyl-ACP <=> NADP + 5-methyl-3-hydroxy-hexanoyl-ACP in the cytosol. 5-methyl-3-oxo-hexanoyl-ACP:NADP+ oxidoreductase (EC 1.1.1.100), encoded by NZ_CP072018_1_1170.
- H+ + NADPH + 7-methyl-3-oxo-octanoyl-ACP <=> NADP + 7-methyl-3-hydroxy-octanoyl-ACP in the cytosol. 7-methyl-3-oxo-octanoyl-ACP:NADP+ oxidoreductase (EC 1.1.1.100), encoded by NZ_CP072018_1_1170.
- H+ + NADPH + 9-methyl-3-oxo-decanoyl-ACP <=> NADP + 9-methyl-3-hydroxy-decanoyl-ACP in the cytosol. 9-methyl-3-oxo-decanoyl-ACP:NADP+ oxidoreductase (EC 1.1.1.100), encoded by NZ_CP072018_1_1170.
- H+ + NADPH + 11-methyl-3-oxo-dodecanoyl-ACP <=> NADP + 11-methyl-3-hydroxy-dodecanoyl-ACP in the cytosol. 11-methyl-3-oxo-dodecanoyl-ACP:NADP+ oxidoreductase (EC 1.1.1.100), encoded by NZ_CP072018_1_1170.
- H+ + NADPH + 13-methyl-3-oxo-tetra-decanoyl-ACP <=> NADP + 13-methyl-3-hydroxy-tetra-decanoyl-ACP in the cytosol. 13-methyl-3-oxo-tetra-decanoyl-ACP:NADP+ oxidoreductase (EC 1.1.1.100), encoded by NZ_CP072018_1_1170.
- H+ + NADPH + 15-methyl-3-oxo-hexa-decanoyl-ACP <=> NADP + 15-methyl-3-hydroxy-hexa-decanoyl-ACP in the cytosol. 15-methyl-3-oxo-hexa-decanoyl-ACP:NADP+ oxidoreductase (EC 1.1.1.100), encoded by NZ_CP072018_1_1170.
- H+ + NADPH + 4-methyl-3-oxo-pentanoyl-ACP <=> NADP + 4-methyl-3-hydroxy-pentanoyl-ACP in the cytosol. 4-methyl-3-oxo-pentanoyl-ACP:NADP+ oxidoreductase (EC 1.1.1.100), encoded by NZ_CP072018_1_1170.
- H+ + NADPH + 6-methyl-3-oxo-heptanoyl-ACP <=> NADP + 6-methyl-3-hydroxy-heptanoyl-ACP in the cytosol. 6-methyl-3-oxo-heptanoyl-ACP:NADP+ oxidoreductase (EC 1.1.1.100), encoded by NZ_CP072018_1_1170.
- H+ + NADPH + 8-methyl-3-oxo-nonanoyl-ACP <=> NADP + 8-methyl-3-hydroxy-nonanoyl-ACP in the cytosol. 8-methyl-3-oxo-nonanoyl-ACP:NADP+ oxidoreductase (EC 1.1.1.100), encoded by NZ_CP072018_1_1170.
- H+ + NADPH + 10-methyl-3-oxo-undecanoyl-ACP <=> NADP + 10-methyl-3-hydroxy-undecanoyl-ACP in the cytosol. 10-methyl-3-oxo-undecanoyl-ACP:NADP+ oxidoreductase (EC 1.1.1.100), encoded by NZ_CP072018_1_1170.
- H+ + NADPH + 12-methyl-3-oxo-tridecanoyl-ACP <=> NADP + 12-methyl-3-hydroxy-tridecanoyl-ACP in the cytosol. 12-methyl-3-oxo-tridecanoyl-ACP:NADP+ oxidoreductase (EC 1.1.1.100), encoded by NZ_CP072018_1_1170.
- H+ + NADPH + 14-methyl-3-oxo-pentadecanoyl-ACP <=> NADP + 14-methyl-3-hydroxy-pentadecanoyl-ACP in the cytosol. 14-methyl-3-oxo-pentadecanoyl-ACP:NADP+ oxidoreductase (EC 1.1.1.100), encoded by NZ_CP072018_1_1170.
- H+ + NADPH + 3-Oxooctodecanoyl-ACP <=> NADP + 3-Hydroxyoctodecanoyl-ACP in the cytosol. 3-Hydroxyoctodecanoyl-ACP:NADP+ oxidoreductase (EC 1.1.1.100), encoded by NZ_CP072018_1_1170.
- H+ + NADH + trans-2,3-Dehydroacyl-[acyl-carrier protein] => NAD + Acyl-[acyl-carrier protein] in the cytosol. acyl-[acyl-carrier-protein]:NAD+ oxidoreductase (EC 1.3.1.9), encoded by NZ_CP072018_1_101.
- R-3-hydroxypalmitoyl-acyl-carrierprotein- <=> H2O + 2-Hexadecenoyl-[acyl-carrier protein] in the cytosol. (3R)-3-Hydroxypalmitoyl-[acyl-carrier protein] hydro-lyase (EC 4.2.1.59), encoded by NZ_CP072018_1_2299.
- H+ + NADH + (2E)-Octadecenoyl-[acp] => NAD + Stearoyl-[acyl-carrier protein] in the cytosol. rxn07579 (EC 1.3.1.9), encoded by NZ_CP072018_1_101.
- H+ + Malonyl-acyl-carrierprotein- + cis-dec-3-enoyl-[acyl-carrier protein] => CO2 + ACP + 3-oxo-cis-dodec-5-enoyl-[acyl-carrier protein] in the cytosol. 3-oxoacyl-[acyl-carrier-protein] synthase (n-C12:1) (EC 2.3.1.179, 2.3.1.41), encoded by NZ_CP072018_1_424.
- H+ + NADPH + 3-oxo-cis-dodec-5-enoyl-[acyl-carrier protein] <=> NADP + (R)-3-hydroxy-cis-dodec-5-enoyl-[acyl-carrier protein] in the cytosol. 3-oxoacyl-[acyl-carrier-protein] reductase (n-C12:1) (EC 1.1.1.100), encoded by NZ_CP072018_1_1170.
- (R)-3-hydroxy-cis-dodec-5-enoyl-[acyl-carrier protein] => H2O + trans-3-cis-5-dodecenoyl-[acyl-carrier protein] in the cytosol. 3-hydroxyacyl-[acyl-carrier-protein] dehydratase (n-C12:1) (EC 4.2.1.59), encoded by NZ_CP072018_1_2299.
- H+ + NADH + trans-3-cis-5-dodecenoyl-[acyl-carrier protein] <=> NAD + cis-dodec-5-enoyl-[acyl-carrier protein] in the cytosol. enoyl-[acyl-carrier-protein] reductase (NADH) (n-C12:1) (EC 1.3.1.9), encoded by NZ_CP072018_1_101.
- H+ + Malonyl-acyl-carrierprotein- + cis-dodec-5-enoyl-[acyl-carrier protein] => CO2 + ACP + 3-oxo-cis-myristol-7-eoyl-[acyl-carrier protein] in the cytosol. 3-oxoacyl-[acyl-carrier-protein] synthase (n-C14:1) (EC 2.3.1.179, 2.3.1.41), encoded by NZ_CP072018_1_424.
- H+ + NADPH + 3-oxo-cis-myristol-7-eoyl-[acyl-carrier protein] <=> NADP + (R)-3-hydroxy-cis-myristol-7-eoyl-[acyl-carrier protein] in the cytosol. 3-oxoacyl-[acyl-carrier-protein] reductase (n-C14:1) (EC 1.1.1.100), encoded by NZ_CP072018_1_1170.
- (R)-3-hydroxy-cis-myristol-7-eoyl-[acyl-carrier protein] => H2O + trans-3-cis-7-myristoleoyl-[acyl-carrier protein] in the cytosol. 3-hydroxyacyl-[acyl-carrier-protein] dehydratase (n-C14:1) (EC 4.2.1.59), encoded by NZ_CP072018_1_2299.
- H+ + NADH + trans-3-cis-7-myristoleoyl-[acyl-carrier protein] <=> NAD + Tetradecenoyl-ACP in the cytosol. enoyl-[acyl-carrier-protein] reductase (NADH) (n-C14:1) (EC 1.3.1.9), encoded by NZ_CP072018_1_101.
- H+ + Malonyl-acyl-carrierprotein- + Tetradecenoyl-ACP => CO2 + ACP + 3-oxo-cis-palm-9-eoyl-[acyl-carrier protein] in the cytosol. 3-oxoacyl-[acyl-carrier-protein] synthase (n-C16:1) (EC 2.3.1.179, 2.3.1.41), encoded by NZ_CP072018_1_424.
- H+ + NADPH + 3-oxo-cis-palm-9-eoyl-[acyl-carrier protein] <=> NADP + (R)-3-hydroxy-cis-palm-9-eoyl-[acyl-carrier protein] in the cytosol. 3-oxoacyl-[acyl-carrier-protein] reductase (n-C16:1) (EC 1.1.1.100), encoded by NZ_CP072018_1_1170.
- (R)-3-hydroxy-cis-palm-9-eoyl-[acyl-carrier protein] => H2O + trans-3-cis-9-palmitoleoyl-[acyl-carrier protein] in the cytosol. 3-hydroxyacyl-[acyl-carrier-protein] dehydratase (n-C16:1) (EC 4.2.1.59), encoded by NZ_CP072018_1_2299.
- H+ + NADH + trans-3-cis-9-palmitoleoyl-[acyl-carrier protein] <=> NAD + Hexadecenoyl-ACP in the cytosol. enoyl-[acyl-carrier-protein] reductase (NADH) (n-C16:1) (EC 1.3.1.9), encoded by NZ_CP072018_1_101.
- H+ + Malonyl-acyl-carrierprotein- + Hexadecenoyl-ACP => CO2 + ACP + 3-oxo-cis-vacc-11-enoyl-[acyl-carrier protein] in the cytosol. 3-oxoacyl-[acyl-carrier-protein] synthase (n-C18:1) (EC 2.3.1.179, 2.3.1.41), encoded by NZ_CP072018_1_424.
- H+ + NADPH + 3-oxo-cis-vacc-11-enoyl-[acyl-carrier protein] <=> NADP + (R)-3-hydroxy-cis-vacc-11-enoyl-[acyl-carrier protein] in the cytosol. 3-oxoacyl-[acyl-carrier-protein] reductase (n-C18:1) (EC 1.1.1.100), encoded by NZ_CP072018_1_1170.
- (R)-3-hydroxy-cis-vacc-11-enoyl-[acyl-carrier protein] => H2O + trans-3-cis-11-vacceoyl-[acyl-carrier protein] in the cytosol. 3-hydroxyacyl-[acyl-carrier-protein] dehydratase (n-C18:1) (EC 4.2.1.59), encoded by NZ_CP072018_1_2299.
- H+ + NADH + trans-3-cis-11-vacceoyl-[acyl-carrier protein] <=> NAD + Octadecenoyl-ACP in the cytosol. enoyl-[acyl-carrier-protein] reductase (NADH) (n-C18:1) (EC 1.3.1.9), encoded by NZ_CP072018_1_101.
- 12 H+ + 8 NADPH + 4 Malonyl-acyl-carrierprotein- + Iso-C6:0 ACP => 4 H2O + 4 CO2 + 8 NADP + 4 ACP + Iso-C14:0 ACP in the cytosol. b-ketoacyl synthetase (Iso-C14:0) (EC 2.3.1.179, 2.3.1.41), encoded by NZ_CP072018_1_424.
- 12 H+ + 8 NADPH + 4 Malonyl-acyl-carrierprotein- + Iso-C7:0 ACP => 4 H2O + 4 CO2 + 8 NADP + 4 ACP + iso-C15:0 ACP in the cytosol. b-ketoacyl synthetase (Iso-C15:0) (EC 2.3.1.179, 2.3.1.41), encoded by NZ_CP072018_1_424.
- 15 H+ + 10 NADPH + 5 Malonyl-acyl-carrierprotein- + Fatty Acid (n-C5:0 ACP) => 5 H2O + 5 CO2 + 10 NADP + 5 ACP + pentadecanoyl-ACP (n-C15:0ACP) in the cytosol. b-ketoacyl synthetase (C15:0) (EC 2.3.1.179, 2.3.1.41), encoded by NZ_CP072018_1_424.
- 15 H+ + 10 NADPH + 5 Malonyl-acyl-carrierprotein- + Iso-C6:0 ACP => 5 H2O + 5 CO2 + 10 NADP + 5 ACP + Iso-C16:0 ACP in the cytosol. b-ketoacyl synthetase (Iso-C16:0) (EC 2.3.1.179, 2.3.1.41), encoded by NZ_CP072018_1_424.
- 18 H+ + 12 NADPH + 6 Malonyl-acyl-carrierprotein- + Fatty Acid (n-C5:0 ACP) => 6 H2O + 6 CO2 + 12 NADP + 6 ACP + heptadecanoyl-ACP (n-C17:0ACP) in the cytosol. b-ketoacyl synthetase (C17:0) (EC 2.3.1.179, 2.3.1.41), encoded by NZ_CP072018_1_424.